One subsystem of AGORA2 Escherichia coli DEC7E, a genome-scale metabolic model of Escherichia coli DEC7E, version 2.01: 15 reactions and 30 genes.

1. ADP:alpha-D-aldose-1-phosphate adenylyltransferase
   ADP + beta-L-Aldose 1-phosphate <-> ADP-aldose + hydrogenphosphate  (cytosol)
   Genes: WP_001090387.1

2. Amide hydrolase
   Amide + Water <-> R total + Ammonium  (cytosol)
   Genes: WP_001295506.1 or ECDEC7E_RS02850

3. cyclic 2,3-diphosphoglycerate synthase
   2,3-bisphosphonato-D-glycerate(5-) + ATP + proton <-> ADP + Cyclic 2,3-bisphospho-D-glycerate + hydrogenphosphate  (cytosol)
   Genes: ECDEC7E_RS09190 or WP_001219242.1

4. D-Glyceraldehyde 3-phosphate phosphatase
   L-arginine + Glyceraldehyde 3-phosphate <-> proton + L-N2-(2-Carboxyethyl)arginine + hydrogenphosphate  (cytosol)
   Genes: ECDEC7E_RS06880 or WP_000357259.1

5. Carboxylic Acid Dissociation, EC 4.2.1.1
   Carbon dioxide + Water <-> proton + Bicarbonate  (cytosol)
   Genes: ECDEC7E_RS22185 or ECDEC7E_RS21045 or WP_000658631.1 or WP_000651599.1
   MetaNetX MNXR2856

6. Peptidylproline Cis-Trans-Isomerase, EC 5.2.1.8
   Peptidylproline-(Omega=0) <-> Peptidylproline-(Omega=180)  (cytosol)
   Genes: WP_000861334.1
   Rhea 16240; KEGG R04273

7. Aminoacyl-tRNA Aminoacylhydrolase, EC 3.1.1.29
   N-Substituted-Aminoacyl-tRNA + Water -> N-Substituted-Amino-Acid + tRNA  (cytosol)
   Genes: ECDEC7E_RS04365
   Rhea 54451; KEGG R04238

8. alcohol:NAD+ oxidoreductase
   2-Hydroxymethylnaphthalene + Nicotinamide adenine dinucleotide <-> 2-Naphthaldehyde + proton + Nicotinamide adenine dinucleotide - reduced  (cytosol)
   Genes: ECDEC7E_RS26710 or WP_000737352.1 or ECDEC7E_RS15585 or ECDEC7E_RS04955 or ECDEC7E_RS16720 or WP_001385012.1 or ECDEC7E_RS21105 or ECDEC7E_RS01275 or WP_000855625.1

9. alcohol:NAD+ oxidoreductase
   1-Hydroxymethylnaphthalene + Nicotinamide adenine dinucleotide <-> 1-Naphthaldehyde + proton + Nicotinamide adenine dinucleotide - reduced  (cytosol)
   Genes: WP_000737352.1 or ECDEC7E_RS26710 or WP_001385012.1 or ECDEC7E_RS21105 or ECDEC7E_RS01275 or WP_000855625.1 or ECDEC7E_RS15585 or ECDEC7E_RS04955 or ECDEC7E_RS16720

10. Orthophosphoric-monoester phosphohydrolase (alkaline optimum)
   Water + Phosphate monoester <-> proton + alcohol + hydrogenphosphate  (cytosol)
   Genes: WP_000114234.1

11. NAD+:peptide-diphthamide N-(ADP-D-ribosyl)transferase
   Nicotinamide adenine dinucleotide + Peptide diphthamide <-> proton + Nicotinamide + Peptide N-(ADP-D-ribosyl)diphthamide  (cytosol)
   Genes: WP_000477811.1 or ECDEC7E_RS00770

12. primary_alcohol:NAD+ oxidoreductase
   Primary alcohol + Nicotinamide adenine dinucleotide <-> Aldehyde + proton + Nicotinamide adenine dinucleotide - reduced  (cytosol)
   Genes: ECDEC7E_RS01275 or WP_000855625.1 or WP_001385012.1 or ECDEC7E_RS21105 or ECDEC7E_RS16720 or ECDEC7E_RS15585 or ECDEC7E_RS04955 or WP_000737352.1 or ECDEC7E_RS26710

13. [Acetyl-CoA carboxylase] phosphate phosphohydrolase
   [Acetyl-CoA carboxylase] phosphate + Water <-> [Acetyl-CoA carboxylase] + proton + hydrogenphosphate  (cytosol)
   Genes: WP_000057871.1 or WP_000482901.1

14. Peroxidase (Multiple Substrates), EC 1.11.1.21, 1.11.1.6, 1.11.1.7
   Hydrogen peroxide + methanol -> formaldehyde + 2 Water  (cytosol)
   Genes: (ECDEC7E_RS14305 or ECDEC7E_RS02920) or (WP_001199172.1 or ECDEC7E_RS02920)
   Rhea 30694; KEGG R00602; MetaNetX MNXR103159

15. Secondary_alcohol:NAD+ oxidoreductase
   Secondary alcohol + Nicotinamide adenine dinucleotide <-> proton + Ketone + Nicotinamide adenine dinucleotide - reduced  (cytosol)
   Genes: ECDEC7E_RS16720 or ECDEC7E_RS04955 or ECDEC7E_RS15585 or WP_000855625.1 or ECDEC7E_RS01275 or ECDEC7E_RS21105 or WP_001385012.1 or ECDEC7E_RS26710 or WP_000737352.1

Subsystem: Miscellaneous